# Cardiolipin Biosynthesis CL(8:0/16:0/i-16:0/18:0) (SMP0234530)

Organism: Homo sapiens
Category: Metabolite Pathway / Metabolic

## Reactions among these elements
1. Dihydroxyacetone phosphate + NADH => Glycerol 3-phosphate + NAD; enzyme: Glycerol-3-phosphate dehydrogenase [NAD(+)], cytoplasmic (GPD1)
2. Octanoyl-CoA + Glycerol 3-phosphate => Coenzyme A + LysoPA(8:0/0:0); enzyme: Glycerol-3-phosphate acyltransferase (GPAM)

## Proteins
Glycerol-3-phosphate dehydrogenase [NAD(+)], cytoplasmic (GPD1, P21695); 1-Acyl-sn-glycerol-3-phosphate acyltransferase epsilon (AGPAT5, Q9NUQ2); Phosphatidate cytidylyltransferase 2 (CDS2, O95674); CDP-diacylglycerol--glycerol-3-phosphate 3-phosphatidyltransferase, mitochondrial (PGS1, Q32NB8); Phosphatidylglycerophosphatase and protein-tyrosine phosphatase 1 (PTPMT1, Q8WUK0); Cardiolipin synthase (CRLS1, Q9UJA2); Glycerol-3-phosphate acyltransferase

## Genes in the diagram
GPAM

## Metabolites
Coenzyme A; Cytidine monophosphate; Cytidine triphosphate; Dihydroxyacetone phosphate; Glycerol 3-phosphate; Hydrogen Ion; LysoPA(8:0/0:0); NAD; NADH; Octanoyl-CoA; PA(8:0/16:0); PG(16:0/16:0); Phosphate; Pyrophosphate; Water

## Description
Cardiolipin (CL) is an important component of the inner mitochondrial membrane where it constitutes about 20% of the total lipid composition. It is essential for the optimal function of numerous enzymes that are involved in mitochondrial energy metabolism (Wikipedia). Cardiolipin biosynthesis occurs mainly in the mitochondria, but there also exists an alternative synthesis route for CDP-diacylglycerol that takes place in the endoplasmic reticulum. This second route may supplement this pathway. All membrane-localized enzymes are coloured dark green in the image. First, dihydroxyacetone phosphate (or glycerone phosphate) from glycolysis is used by the cytosolic enzyme glycerol-3-phosphate dehydrogenase [NAD(+)] to synthesize sn-glycerol 3-phosphate. Second, the mitochondrial outer membrane enzyme glycerol-3-phosphate acyltransferase esterifies an acyl-group to the sn-1 position of sn-glycerol 3-phosphate to form 1-acyl-sn-glycerol 3-phosphate (lysophosphatidic acid or LPA). Third, the enzyme 1-acyl-sn-glycerol-3-phosphate acyltransferase converts LPA into phosphatidic acid (PA or 1,2-diacyl-sn-glycerol 3-phosphate) by esterifying an acyl-group to the sn-2 position of the glycerol backbone. PA is then transferred to the inner mitochondrial membrane to continue cardiolipin synthesis. Fourth, magnesium-dependent phosphatidate cytidylyltransferase catalyzes the conversion of PA into CDP-diacylglycerol. Fifth, CDP-diacylglycerol--glycerol-3-phosphate 3-phosphatidyltransferase synthesizes phosphatidylglycerophosphate (PGP). Sixth, phosphatidylglycerophosphatase and protein-tyrosine phosphatase dephosphorylates PGP to form phosphatidylglycerol (PG). Last, cardiolipin synthase catalyzes the synthesis of cardiolipin by transferring a phosphatidyl group from a second CDP-diacylglycerol to PG. It requires a divalent metal cation cofactor.

## References
PMID 16678169, PMID 21173190, PMID 22409430, PMID 16460752, PMID 24549054, PMID 7772607, PMID 14702039, PMID 17974005